Metabolic pathways - Mandrillus leucophaeus (drill) (part 15 of 15)
KEGG pathway mleu01100
Organism: Mandrillus leucophaeus (drill) (Eukaryotes > Animals > Mammals > Primates)
Derived from the reference map by orthology, which does not show that the pathway is active here.

[Further reactions]
  Phosphatidylinositol-3,4,5-trisphosphate <=> 1-Phosphatidyl-1D-myo-inositol 3,4-bisphosphate. Phosphatidylinositol-3,4,5-trisphosphate + H2O <=> 1-Phosphatidyl-1D-myo-inositol 3,4-bisphosphate + Orthophosphate (R09827, EC 3.1.3.36, 3.1.3.86). Catalysed by inositol polyphosphate 5-phosphatase INPP5B/F: INPP5B, OCRL; phosphatidylinositol-3,4,5-trisphosphate 5-phosphatase 1: INPP5D (105539807); phosphatidylinositol-3,4,5-trisphosphate 5-phosphatase 2: INPPL1 (105549233); inositol polyphosphate 5-phosphatase INPP5E: INPP5E; synaptojanin: SYNJ2, SYNJ1.
  Leukotriene C4 <=> Leukotriene D4. Leukotriene C4 + H2O <=> Leukotriene D4 + L-Glutamate (R09875, EC 3.4.19.14). Catalysed by gamma-glutamyltranspeptidase / glutathione hydrolase / leukotriene-C4 hydrolase: GGT5, 105537717, 105546089, 105546097.
  2,3-Epoxymenaquinone <=> Menaquinol. 2,3-Epoxymenaquinone + Gla protein + H2O <=> Menaquinol + Gla protein precursor + CO2 + Oxygen (R09991, EC 4.1.1.90). Catalysed by vitamin K-dependent gamma-carboxylase: GGCX.
  Linamarin <=> Acetone cyanohydrin. Linamarin + H2O <=> Acetone cyanohydrin + beta-D-Glucose (R10040, EC 3.2.1.21). Catalysed by beta-glucosidase: 105547652.
  N-Acetylaspartylglutamylglutamate <=> N-Acetylaspartylglutamate. N-Acetylaspartylglutamylglutamate + H2O <=> N-Acetylaspartylglutamate + L-Glutamate (R10688, EC 3.4.17.21). Catalysed by glutamate carboxypeptidase II (folate hydrolase 1): FOLH1B (105543123).
  N-Acetylaspartylglutamate <=> N-Acetyl-L-aspartate. ATP + N-Acetyl-L-aspartate + L-Glutamate <=> ADP + Orthophosphate + N-Acetylaspartylglutamate (R10678, EC 6.3.2.41, 6.3.2.42). Catalysed by beta-citrylglutamate/N-acetylaspartylglutamate synthase: RIMKLB; N-acetylaspartylglutamate/N-acetylaspartylglutamylglutamate synthase: RIMKLA (105555114).
  N-Acetylaspartylglutamate <=> N-Acetyl-L-aspartate. N-Acetylaspartylglutamate + H2O <=> N-Acetyl-L-aspartate + L-Glutamate (R10687, EC 3.4.17.21). Catalysed by glutamate carboxypeptidase II (folate hydrolase 1): FOLH1B.
  N-Acetylaspartylglutamylglutamate <=> N-Acetylaspartylglutamate. ATP + N-Acetylaspartylglutamate + L-Glutamate <=> ADP + Orthophosphate + N-Acetylaspartylglutamylglutamate (R10693, EC 6.3.2.42). Catalysed by N-acetylaspartylglutamate/N-acetylaspartylglutamylglutamate synthase: RIMKLA.
  Very-long-chain (3R)-3-hydroxyacyl-CoA <=> Very-long-chain 3-oxoacyl-CoA. Very-long-chain (3R)-3-hydroxyacyl-CoA + NADP+ <=> Very-long-chain 3-oxoacyl-CoA + NADPH + H+ (R10826, EC 1.1.1.330). Catalysed by 17beta-estradiol 17-dehydrogenase / very-long-chain 3-oxoacyl-CoA reductase: HSD17B12.
  Very-long-chain (3R)-3-hydroxyacyl-CoA <=> Very-long-chain trans-2,3-dehydroacyl-CoA. Very-long-chain (3R)-3-hydroxyacyl-CoA <=> Very-long-chain trans-2,3-dehydroacyl-CoA + H2O (R10827, EC 4.2.1.134). Catalysed by very-long-chain (3R)-3-hydroxyacyl-CoA dehydratase: HACD3 (105530678), HACD2 (105533227), HACD1 (105537074), HACD4 (105545752).
  1-Phosphatidyl-1D-myo-inositol 3,5-bisphosphate <=> 1-Phosphatidyl-1D-myo-inositol 5-phosphate. 1-Phosphatidyl-1D-myo-inositol 3,5-bisphosphate + H2O <=> 1-Phosphatidyl-1D-myo-inositol 5-phosphate + Orthophosphate (R10928, EC 3.1.3.95). Catalysed by myotubularin: MTM1; myotubularin-related protein 1/2: MTMR1 (105535478), MTMR2 (105554454); myotubularin-related protein 3/4: MTMR3 (105538997), MTMR4 (105539084); myotubularin-related protein 6/7/8: MTMR8 (105528326), MTMR7 (105539367), MTMR6 (105553828); myotubularin-related protein 14: MTMR14 (105552830).
  1-Phosphatidyl-1D-myo-inositol 5-phosphate <=> 1-Phosphatidyl-D-myo-inositol 4,5-bisphosphate. ATP + 1-Phosphatidyl-1D-myo-inositol 5-phosphate <=> ADP + 1-Phosphatidyl-D-myo-inositol 4,5-bisphosphate (R05803, EC 2.7.1.149). Catalysed by 1-phosphatidylinositol-5-phosphate 4-kinase: PIP4K2B (105542983), PIP4K2C (105545580), PIP4K2A (105547666).
  (S)-2-Aminobutanoate <=> 2-Oxobutanoate. (S)-2-Aminobutanoate + 2-Oxoglutarate <=> 2-Oxobutanoate + L-Glutamate (R10991, EC 2.6.1.42). Catalysed by branched-chain amino acid aminotransferase: BCAT2, BCAT1.
  (S)-2-Aminobutanoate <=> 2-Oxobutanoate. L-Alanine + 2-Oxobutanoate <=> Pyruvate + (S)-2-Aminobutanoate (R10992, EC 2.6.1.44). Catalysed by alanine-glyoxylate transaminase / (R)-3-amino-2-methylpropionate-pyruvate transaminase: AGXT2.
  (S)-2-Aminobutanoate <=> gamma-L-Glutamyl-L-2-aminobutyrate. ATP + L-Glutamate + (S)-2-Aminobutanoate <=> ADP + Orthophosphate + gamma-L-Glutamyl-L-2-aminobutyrate (R10993, EC 6.3.2.2). Catalysed by glutamate---cysteine ligase catalytic subunit: GCLC; glutamate---cysteine ligase regulatory subunit: GCLM.
  gamma-L-Glutamyl-L-2-aminobutyrate <=> Ophthalmate. ATP + gamma-L-Glutamyl-L-2-aminobutyrate + Glycine <=> ADP + Orthophosphate + Ophthalmate (R10994, EC 6.3.2.3). Catalysed by glutathione synthase: GSS.
  Isomaltose <=> D-Glucose. Isomaltose + H2O <=> alpha-D-Glucose + D-Glucose (R01718, EC 3.2.1.10). Catalysed by sucrase-isomaltase: SI.
  1-Phosphatidyl-1D-myo-inositol 3,5-bisphosphate <=> 1-Phosphatidyl-1D-myo-inositol 3-phosphate. 1-Phosphatidyl-1D-myo-inositol 3,5-bisphosphate + H2O <=> 1-Phosphatidyl-1D-myo-inositol 3-phosphate + Orthophosphate (R12124, EC 3.1.3.-). Catalysed by phosphatidylinositol 3,5-bisphosphate 5-phosphatase: FIG4 (105536565).
  Polyprenol <=> Dolichol. Dolichol + NADP+ <=> Polyprenol + NADPH + H+ (R12299, EC 1.3.1.94). Catalysed by 3-oxo-5-alpha-steroid 4-dehydrogenase 3 / polyprenol reductase: SRD5A3.
  Dolichol <=> Dolichyl phosphate. CTP + Dolichol <=> CDP + Dolichyl phosphate (R01018, EC 2.7.1.108). Catalysed by dolichol kinase: DOLK (105532866).
  Dolichol <=> Dolichal. Dolichol + NADP+ <=> Dolichal + NADPH + H+ (R13403, EC 1.1.1.441). Catalysed by polyprenol dehydrogenase [NAD(P)H]: DHRSX (105533644).
  Dolichal <=> ditrans,polycis-Polyprenal. Dolichal + NADP+ <=> ditrans,polycis-Polyprenal + NADPH + H+ (R13444, EC 1.3.1.94). Catalysed by 3-oxo-5-alpha-steroid 4-dehydrogenase 3 / polyprenol reductase: SRD5A3.
  C22972 <=> C22966 + Hexadecanoic acid. C22972 + H2O <=> C22966 + Hexadecanoic acid (R12687, EC 3.-.-.-). Catalysed by GPI inositol-deacylase: PGAP1.
  C22966 <=> C22967. C22966 + H2O <=> C22967 + Unsaturated fatty acid (R13395, EC 3.1.1.-). Catalysed by post-GPI attachment to proteins factor 3: PGAP3.
  Daidzin <=> Daidzein. Daidzin + H2O <=> Daidzein + beta-D-Glucose (R13051, EC 3.2.1.21). Catalysed by beta-glucosidase: 105547652.
  Sialyl-3-paragloboside <=> IV4GalNAcb-SPG ganglioside. Sialyl-3-paragloboside + UDP-N-acetyl-D-galactosamine <=> IV4GalNAcb-SPG ganglioside + UDP (R13169, EC 2.4.1.165). Catalysed by beta-1,4-N-acetylgalactosaminyltransferase 2: B4GALNT2 (105553290).
  Globo-H <=> Globo-A. Globo-H + UDP-N-acetyl-D-galactosamine <=> Globo-A + UDP (R13171, EC 2.4.1.40). Catalysed by histo-blood group ABO system transferase: ABO.
  Globo-H <=> Globo-B. Globo-H + UDP-D-galactose <=> Globo-B + UDP (R13172, EC 2.4.1.37). Catalysed by histo-blood group ABO system transferase: ABO.
  Type II A antigen <=> III3,IV2Fuca,IV3GalNAca-nLc4-Cer. Type II A antigen + GDP-L-fucose <=> III3,IV2Fuca,IV3GalNAca-nLc4-Cer + GDP (R13173, EC 2.4.1.65). Catalysed by galactoside 3(4)-fucosyltransferase 3: 105530055.
  5alpha-Pregnane-3,20-dione <=> 5alpha-Pregnan-17alpha-ol-3,20-dione. 5alpha-Pregnane-3,20-dione + [Reduced NADPH---hemoprotein reductase] + Oxygen <=> 5alpha-Pregnan-17alpha-ol-3,20-dione + [Oxidized NADPH---hemoprotein reductase] + H2O (R13212, EC 1.14.14.19). Catalysed by steroid 17alpha-monooxygenase / 17alpha-hydroxyprogesterone deacetylase: CYP17A1.
  (GlcN)1 (Man)3 (EtN)2 (P)2 (protein)1 (Ino-P)1 <=> (GalNAc)1 (GlcN)1 (Man)3 (EtN)2 (P)2 (protein)1 (Ino-P)1. UDP-N-acetyl-D-galactosamine + G13046 <=> UDP + G13350 (R13390). Catalysed by post-GPI attachment to proteins factor 4: PGAP4 (105546765).
  (GalNAc)1 (GlcN)1 (Man)3 (EtN)2 (P)2 (protein)1 (Ino-P)1 <=> (Gal)1 (GalNAc)1 (GlcN)1 (Man)3 (EtN)2 (P)2 (protein)1 (Ino-P)1. UDP-D-galactose + G13350 <=> UDP + G13351 (R13391, EC 2.4.1.62). Catalysed by ganglioside galactosyltransferase: B3GALT4.
  Polyprenol <=> ditrans,polycis-Polyprenal. Polyprenol + NAD+ <=> ditrans,polycis-Polyprenal + NADH + H+ (R13402, EC 1.1.1.441). Catalysed by polyprenol dehydrogenase [NAD(P)H]: DHRSX.
  21-Deoxycortisol <=> 11beta-Hydroxyandrost-4-ene-3,17-dione. 21-Deoxycortisol + [Reduced NADPH---hemoprotein reductase] + Oxygen <=> 11beta-Hydroxyandrost-4-ene-3,17-dione + Acetate + [Oxidized NADPH---hemoprotein reductase] + H2O (R13460, EC 1.14.14.32). Catalysed by steroid 17alpha-monooxygenase / 17alpha-hydroxyprogesterone deacetylase: CYP17A1.
  Acyl-[acyl-carrier protein] + Malonyl-[acyl-carrier protein] <=> 3-Oxoacyl-[acyl-carrier protein] + CO2 + Acyl-carrier protein (R02768, EC 2.3.1.179). Catalysed by 3-oxoacyl-[acyl-carrier-protein] synthase II: OXSM.

[Other genes on the map]
  105550366: cytochrome b-c1 complex subunit Rieske, mitochondrial [K00411; EC 7.1.1.8]
  105536314: cytochrome c1, heme protein, mitochondrial isoform X1 [K00413]
  105540380: cytochrome b-c1 complex subunit 1, mitochondrial [K00414]
  105545124: cytochrome b-c1 complex subunit 2, mitochondrial [K00415]
  105531777: cytochrome b-c1 complex subunit 6, mitochondrial [K00416]
  105532363: cytochrome b-c1 complex subunit 6, mitochondrial [K00416]
  105538730: cytochrome b-c1 complex subunit 7 isoform X1 [K00417]
  105531338: cytochrome b-c1 complex subunit 8 [K00418]
  105550714: cytochrome b-c1 complex subunit 9 [K00419]
  105551955: cytochrome b-c1 complex subunit 10 [K00420]
  105529427: stearoyl-CoA desaturase (Delta-9 desaturase) [K00507; EC 1.14.19.1]
  SCD (105537749): acyl-CoA desaturase [K00507; EC 1.14.19.1]
  SCD5 (105543486): stearoyl-CoA desaturase 5 [K00507; EC 1.14.19.1]
  B3GAT1 (105551805): galactosylgalactosylxylosylprotein 3-beta-glucuronosyltransferase 1 [K00735; EC 2.4.1.135]
  ST6GAL2 (105542955): beta-galactoside alpha-2,6-sialyltransferase (sialyltransferase 2) [K00779; EC 2.4.3.1]
  ATP4A (105541294): H+/K+-exchanging ATPase subunit alpha [K01542; EC 7.2.2.19]
  ATP4B (105539236): H+/K+-exchanging ATPase subunit beta [K01543; EC 7.2.2.19]
  ATP12A (105553824): non-gastric H+/K+-exchanging ATPase [K01544; EC 7.2.2.19]
  GLCE (105531073): heparosan-N-sulfate-glucuronate 5-epimerase [K01793; EC 5.1.3.17]
  ATP5PB (105554307): ATP synthase F(0) complex subunit B1, mitochondrial [K02127]
  ATP5MC3 (105548040): ATP synthase F(0) complex subunit C3, mitochondrial isoform X1 [K02128]
  ATP5MC2 (105548527): ATP synthase F(0) complex subunit C2, mitochondrial isoform X1 [K02128]
  105549301: ATP synthase F(0) complex subunit C2, mitochondrial [K02128]
  ATP5MC1 (105553294): ATP synthase F(0) complex subunit C1, mitochondrial isoform X1 [K02128]
  ATP5ME (105532702): F-type H+-transporting ATPase subunit e [K02129]
  105534431: ATP synthase subunit f, mitochondrial isoform X1 [K02130]
  105544969: ATP synthase-coupling factor 6, mitochondrial-like [K02131]
  ATP5PF (105545476): ATP synthase-coupling factor 6, mitochondrial isoform X1 [K02131]
  105532785: LOW QUALITY PROTEIN: ATP synthase subunit alpha, mitochondrial-like [K02132]
  ATP5F1A (105538285): ATP synthase subunit alpha, mitochondrial [K02132]
  ATP5F1B (105545548): ATP synthase subunit beta, mitochondrial [K02133; EC 7.1.2.2]
  ATP5F1D (105551985): ATP synthase subunit delta, mitochondrial [K02134]
  ATP5F1E (105548343): ATP synthase subunit epsilon, mitochondrial [K02135]
  ATP5F1C (105535712): ATP synthase subunit gamma, mitochondrial isoform X1 [K02136]
  105533182: ATP synthase subunit O, mitochondrial [K02137]
  ATP5PO (105553154): ATP synthase subunit O, mitochondrial isoform X1 [K02137]
  105531850: ATP synthase subunit d, mitochondrial [K02138]
  ATP5PD (105536822): ATP synthase subunit d, mitochondrial isoform X1 [K02138]
  ATP5MG (105528220): F-type H+-transporting ATPase subunit g [K02140]
  105528734: F-type H+-transporting ATPase subunit g [K02140]
  ATP6V1H (105552436): V-type proton ATPase subunit H isoform X1 [K02144]
  ATP6V1A (105529624): V-type proton ATPase catalytic subunit A isoform X1 [K02145; EC 7.1.2.2]
  ATP6V0D2 (105530486): V-type proton ATPase subunit d 2 [K02146]
  ATP6V0D1 (105551462): V-type proton ATPase subunit d 1 isoform X1 [K02146]
  ATP6V1B2 (105539383): V-type proton ATPase subunit B, brain isoform [K02147]
  ATP6V1B1 (105540145): V-type proton ATPase subunit B, kidney isoform isoform X1 [K02147]
  ATP6V1C2 (105528516): V-type proton ATPase subunit C 2 isoform X1 [K02148]
  ATP6V1C1 (105542115): V-type proton ATPase subunit C 1 [K02148]
  ATP6V1D (105549625): V-type proton ATPase subunit D [K02149]
  ATP6V1E2 (105528830): V-type proton ATPase subunit E 2 [K02150]
  ATP6V1E1 (105542920): V-type proton ATPase subunit E 1 [K02150]
  ATP6V1F (105550840): V-type proton ATPase subunit F isoform X1 [K02151]
  ATP6V1G3 (105532169): V-type proton ATPase subunit G 3 isoform X1 [K02152]
  ATP6V1G1 (105552742): V-type proton ATPase subunit G 1 isoform X1 [K02152]
  ATP6V1G2 (105554154): V-type proton ATPase subunit G 2 isoform X1 [K02152]
  ATP6V0E2 (105529461): V-type proton ATPase subunit e 2 isoform X1 [K02153]
  ATP6V0E1 (105544970): V-type proton ATPase subunit e 1 [K02153]
  TCIRG1 (105544488): V-type proton ATPase 116 kDa subunit a isoform 3 [K02154]
  ATP6V0A2 (105545849): V-type proton ATPase 116 kDa subunit a isoform 2 [K02154]
  ATP6V0A4 (105550558): V-type proton ATPase 116 kDa subunit a isoform 4 [K02154]
  ATP6V0A1 (105553079): V-type proton ATPase 116 kDa subunit a isoform 1 [K02154]
  ATP6V0C (105529763): V-type proton ATPase 16 kDa proteolipid subunit [K02155]
  105539119: cytochrome c oxidase assembly protein subunit 11 [K02258]
  105544620: cytochrome c oxidase assembly protein subunit 17 [K02260]
  105528615: cytochrome c oxidase subunit 4 isoform 1, mitochondrial-like [K02263]
  105533155: uncharacterized protein LOC105533155 isoform X1 [K02263]
  105539498: cytochrome c oxidase subunit 4 isoform 2, mitochondrial [K02263]
  105553641: LOW QUALITY PROTEIN: cytochrome c oxidase subunit 5A, mitochondrial-like [K02264]
  105554110: cytochrome c oxidase subunit 5A, mitochondrial [K02264]
  105531657: cytochrome c oxidase subunit 5B, mitochondrial [K02265]
  105543464: cytochrome c oxidase subunit 5B, mitochondrial [K02265]
  105527930: cytochrome c oxidase subunit 6A1, mitochondrial [K02266]
  105541474: cytochrome c oxidase subunit 6A2, mitochondrial isoform X1 [K02266]
  105543089: cytochrome c oxidase subunit 6B1 isoform X1 [K02267]
  105551631: cytochrome c oxidase subunit 6B2 [K02267]
  105529563: cytochrome c oxidase subunit 6C [K02268]
  105528871: cytochrome c oxidase subunit 7A2, mitochondrial [K02270]
  105537923: cytochrome c oxidase subunit 7A2, mitochondrial [K02270]
  COX7A2L (105538345): cytochrome c oxidase subunit 7A-related protein, mitochondrial [K02270]
  105543058: cytochrome c oxidase subunit 7A1, mitochondrial [K02270]
  105530782: cytochrome c oxidase subunit 7B, mitochondrial isoform X1 [K02271]
  105538264: cytochrome c oxidase subunit 7B2, mitochondrial [K02271]
  105550036: cytochrome c oxidase subunit 7C, mitochondrial [K02272]
  105547937: cytochrome c oxidase subunit 8C, mitochondrial [K02273]
  105549087: cytochrome c oxidase subunit 8A, mitochondrial [K02273]
  GNPDA2 (105529954): glucosamine-6-phosphate deaminase [K02564; EC 3.5.99.6]
  GNPDA1 (105534776): glucosamine-6-phosphate deaminase [K02564; EC 3.5.99.6]
  NDST1 (105543424): heparan sulfate N-deacetylase/N-sulfotransferase NDST1 [K02576; EC 3.5.1.-, 2.8.2.8]
  NDST2 (105547506): heparan sulfate N-deacetylase/N-sulfotransferase NDST2 [K02577; EC 3.5.1.-, 2.8.2.8]
  NDST3 (105537921): heparan sulfate N-deacetylase/N-sulfotransferase NDST3 [K02578; EC 3.5.1.-, 2.8.2.8]
  NDST4 (105553401): heparan sulfate N-deacetylase/N-sulfotransferase NDST4 [K02579; EC 3.5.1.-, 2.8.2.8]
  SLC33A1 (105552393): acetyl-coenzyme A transporter 1 [K03372; EC 2.3.1.-]
  ATP6V0B (105555070): V-type proton ATPase 21 kDa proteolipid subunit isoform X1 [K03661]
  ATP6AP1 (105534270): V-type proton ATPase subunit S1 [K03662]
  ST3GAL6 (105533237): type 2 lactosamine alpha-2,3-sialyltransferase isoform X1 [K03792; EC 2.4.3.6]
  NDUFS4 (105553460): NADH dehydrogenase [ubiquinone] iron-sulfur protein 4, mitochondrial [K03937]
  105537917: LOW QUALITY PROTEIN: NADH dehydrogenase [ubiquinone] iron-sulfur protein 5-like [K03938]
  NDUFS6 (105531487): NADH dehydrogenase [ubiquinone] iron-sulfur protein 6, mitochondrial [K03939]
  NDUFV3 (105555594): NADH dehydrogenase [ubiquinone] flavoprotein 3, mitochondrial [K03944]
  NDUFA1 (105537526): NADH dehydrogenase [ubiquinone] 1 alpha subcomplex subunit 1 [K03945]
  NDUFA2 (105528352): NADH dehydrogenase [ubiquinone] 1 alpha subcomplex subunit 2 isoform X1 [K03946]
  NDUFA3 (105539213): NADH dehydrogenase [ubiquinone] 1 alpha subcomplex subunit 3 [K03947]
  105552516: NADH dehydrogenase [ubiquinone] 1 alpha subcomplex subunit 3 [K03947]
  COXFA4L2 (105545563): NADH dehydrogenase [ubiquinone] 1 alpha subcomplex subunit 4-like 2 [K03948]
  COXFA4 (105547320): cytochrome c oxidase subunit NDUFA4 [K03948]
  105553667: cytochrome c oxidase subunit NDUFA4 [K03948]
  105539723: NADH dehydrogenase [ubiquinone] 1 alpha subcomplex subunit 5-like isoform X1 [K03949]
  NDUFA5 (105550883): NADH dehydrogenase [ubiquinone] 1 alpha subcomplex subunit 5 isoform X1 [K03949]
  NDUFA6 (105538803): NADH dehydrogenase [ubiquinone] 1 alpha subcomplex subunit 6 [K03950]
  NDUFA7 (105529172): NADH dehydrogenase [ubiquinone] 1 alpha subcomplex subunit 7 [K03951]
  NDUFA8 (105546320): NADH dehydrogenase [ubiquinone] 1 alpha subcomplex subunit 8 isoform X1 [K03952]
  NDUFA9 (105551123): NADH dehydrogenase [ubiquinone] 1 alpha subcomplex subunit 9, mitochondrial [K03953]
  NDUFA10 (105531588): NADH dehydrogenase [ubiquinone] 1 alpha subcomplex subunit 10, mitochondrial [K03954]
  105531888: acyl carrier protein, mitochondrial [K03955]
  NDUFAB1 (105545140): acyl carrier protein, mitochondrial [K03955]
  NDUFA11 (105530057): NADH dehydrogenase [ubiquinone] 1 alpha subcomplex subunit 11 [K03956]
  NDUFB1 (105547955): LOW QUALITY PROTEIN: NADH dehydrogenase [ubiquinone] 1 beta subcomplex subunit 1 [K03957]
  NDUFB2 (105550513): NADH dehydrogenase [ubiquinone] 1 beta subcomplex subunit 2, mitochondrial isoform X1 [K03958]
  NDUFB3 (105535428): NADH dehydrogenase [ubiquinone] 1 beta subcomplex subunit 3 [K03959]
  NDUFB4 (105533216): NADH dehydrogenase [ubiquinone] 1 beta subcomplex subunit 4 [K03960]
  NDUFB5 (105539929): NADH dehydrogenase [ubiquinone] 1 beta subcomplex subunit 5, mitochondrial isoform X1 [K03961]
  NDUFB6 (105539631): NADH dehydrogenase [ubiquinone] 1 beta subcomplex subunit 6 isoform X1 [K03962]
  NDUFB7 (105540981): NADH dehydrogenase [ubiquinone] 1 beta subcomplex subunit 7 [K03963]
  105533683: NADH dehydrogenase [ubiquinone] 1 beta subcomplex subunit 8, mitochondrial-like [K03964]
  NDUFB8 (105537752): NADH dehydrogenase [ubiquinone] 1 beta subcomplex subunit 8, mitochondrial isoform X1 [K03964]
  NDUFB9 (105554617): NADH dehydrogenase [ubiquinone] 1 beta subcomplex subunit 9 isoform X1 [K03965]
  NDUFB10 (105529740): NADH dehydrogenase [ubiquinone] 1 beta subcomplex subunit 10 [K03966]
  NDUFC1 (105543644): NADH dehydrogenase [ubiquinone] 1 subunit C1, mitochondrial [K03967]
  105546505: NADH dehydrogenase [ubiquinone] 1 subunit C2 isoform X1 [K03968]
  GPAA1 (105536313): glycosylphosphatidylinositol anchor attachment 1 protein [K05289]
  PIGK (105538126): GPI-anchor transamidase isoform X1 [K05290]
  PIGS (105552032): GPI transamidase component PIG-S isoform X1 [K05291]
  PIGT (105542320): GPI transamidase component PIG-T isoform X1 [K05292]
  PIGU (105533855): phosphatidylinositol glycan anchor biosynthesis class U protein isoform X1 [K05293]
  105533249: cytochrome c-like [K08738]
  105549520: cytochrome c-like [K08738]
  105553485: cytochrome c [K08738]
  105553918: cytochrome c-like [K08738]
  B4GALNT3 (105529907): beta-1,4-N-acetylgalactosaminyltransferase 3 [K09656; EC 2.4.1.244]
  CHST8 (105541342): carbohydrate 4-sulfotransferase 8 [K09672; EC 2.8.2.-]
  CHST9 (105545216): carbohydrate 4-sulfotransferase 9 [K09673; EC 2.8.2.-]
  CHST10 (105531636): carbohydrate 3-sulfotransferase 10 [K09674; EC 2.8.2.-]
  B3GAT2 (105531470): galactosylgalactosylxylosylprotein 3-beta-glucuronosyltransferase 2 [K10157; EC 2.4.1.135]
  105549021: acyl-CoA (8-3)-desaturase (Delta-5 desaturase) [K10224; EC 1.14.19.44]
  NDUFB11 (105541684): NADH dehydrogenase [ubiquinone] 1 beta subcomplex subunit 11, mitochondrial isoform X1 [K11351]
  NDUFA12 (105546990): NADH dehydrogenase [ubiquinone] 1 alpha subcomplex subunit 12 isoform X1 [K11352]
  NDUFA13 (105547363): LOW QUALITY PROTEIN: NADH dehydrogenase [ubiquinone] 1 alpha subcomplex subunit 13 [K11353]
  PDHX (105528694): dihydrolipoamide dehydrogenase-binding protein of pyruvate dehydrogenase complex [K13997]
  PFKFB1 (105548115): 6-phosphofructo-2-kinase / fructose-2,6-biphosphatase 1 [K19028; EC 2.7.1.105, 3.1.3.46]
  PFKFB2 (105529742): 6-phosphofructo-2-kinase / fructose-2,6-biphosphatase 2 [K19029; EC 2.7.1.105, 3.1.3.46]
  PFKFB4 (105540383): 6-phosphofructo-2-kinase / fructose-2,6-biphosphatase 4 [K19030; EC 2.7.1.105, 3.1.3.46]

[Modules complete in this genome]
  Steroid hormone biosynthesis, cholesterol => pregnenolone => progesterone (M00107)
  C21-Steroid hormone biosynthesis, progesterone => corticosterone/aldosterone (M00108)
  C21-Steroid hormone biosynthesis, progesterone => cortisol/cortisone (M00109)
  C19/C18-Steroid hormone biosynthesis, pregnenolone => androstenedione => estrone (M00110)
  Serine biosynthesis, glycerate-3P => serine (M00020)
  GABA (gamma-Aminobutyrate) shunt (M00027)
  Thyroid hormone biosynthesis, tyrosine => triiodothyronine/thyroxine (M00043)
  C10-C20 isoprenoid biosynthesis, non-plant eukaryotes (M00367)
  Urea cycle (M00029)
  Methionine degradation (M00035)
  Ubiquinone biosynthesis, eukaryotes, 4-hydroxybenzoate + polyprenyl-PP => ubiquinone (M00128)
  Pyrimidine degradation, uracil => beta-alanine, thymine => 3-aminoisobutanoate (M00046)
  De novo purine biosynthesis, PRPP + glutamine => IMP (M00048)
  Adenine ribonucleotide biosynthesis, IMP => ADP,ATP (M00049)
  Guanine ribonucleotide biosynthesis, IMP => GDP,GTP (M00050)
  Pyrimidine ribonucleotide biosynthesis, UMP => UDP/UTP,CDP/CTP (M00052)
  Inositol phosphate metabolism, PI=> PIP2 => Ins(1,4,5)P3 => Ins(1,3,4,5)P4 (M00130)
  Inositol phosphate metabolism, Ins(1,3,4,5)P4 => Ins(1,3,4)P3 => myo-inositol (M00131)
  Inositol phosphate metabolism, Ins(1,3,4)P3 => phytate (M00132)
  Polyamine biosynthesis, arginine => ornithine => putrescine (M00134)
  Lysine degradation, lysine => saccharopine => acetoacetyl-CoA (M00032)
  Deoxyribonucleotide biosynthesis, ADP/GDP/CDP/UDP => dATP/dGTP/dCTP/dUTP (M00053)
  Methionine salvage pathway (M00034)
  Leucine degradation, leucine => acetoacetate + acetyl-CoA (M00036)
  beta-Oxidation, acyl-CoA synthesis (M00086)
  GABA biosynthesis, eukaryotes, putrescine => GABA (M00135)
  GPI-anchor biosynthesis, core oligosaccharide (M00065)
  Lactosylceramide biosynthesis (M00066)
  C1-unit interconversion, eukaryotes (M00141)
  N-glycan precursor biosynthesis (M00055)
  Glycosaminoglycan biosynthesis, chondroitin sulfate backbone (M00058)
  Glycosaminoglycan biosynthesis, heparan sulfate backbone (M00059)
  Cysteine biosynthesis, homocysteine + serine => cysteine (M00338)
  Melatonin biosynthesis, animals, tryptophan => serotonin => melatonin (M00037)
  Tryptophan metabolism, tryptophan => kynurenine => 2-aminomuconate (M00038)
  Catecholamine biosynthesis, tyrosine => dopamine => noradrenaline => adrenaline (M00042)
  Tyrosine degradation, tyrosine => homogentisate (M00044)
  Histidine degradation, histidine => N-formiminoglutamate => glutamate (M00045)
  Creatine pathway (M00047)
  NADH dehydrogenase (ubiquinone) Fe-S protein/flavoprotein complex, mitochondria (M00143)
  NADH dehydrogenase (ubiquinone) 1 alpha subcomplex (M00146)
  NADH dehydrogenase (ubiquinone) 1 beta subcomplex (M00147)
  Succinate dehydrogenase (ubiquinone) (M00148)
  Citrate cycle, first carbon oxidation, oxaloacetate => 2-oxoglutarate (M00010)
  Citrate cycle, second carbon oxidation, 2-oxoglutarate => oxaloacetate (M00011)
  Glycolysis, core module involving three-carbon compounds (M00002)
  Gluconeogenesis, oxaloacetate => fructose-6P (M00003)
  Pentose phosphate pathway (Pentose phosphate cycle) (M00004)
  PRPP biosynthesis, ribose-5P => PRPP (M00005)
  Pentose phosphate pathway, oxidative phase, glucose-6P => ribulose-5P (M00006)
  Glycolysis (Embden-Meyerhof pathway), glucose => pyruvate (M00001)
  Glutathione biosynthesis, glutamate => glutathione (M00118)
  Fatty acid elongation in endoplasmic reticulum (M00415)
  Pentose phosphate pathway, non-oxidative phase, fructose-6P => ribose-5P (M00007)
  Citrate cycle (TCA cycle, Krebs cycle) (M00009)
  Cholecalciferol biosynthesis (M00103)
  Bile acid biosynthesis, cholesterol => cholate/chenodeoxycholate (M00104)
  Conjugated bile acid biosynthesis, cholate => taurocholate/glycocholate (M00106)
  Glucuronate pathway (uronate pathway) (M00014)
  Proline biosynthesis, glutamate => proline (M00015)
  Coenzyme A biosynthesis, pantothenate => CoA (M00120)
  C5 isoprenoid biosynthesis, mevalonate pathway (M00095)
  Acylglycerol degradation (M00098)
  Sphingosine biosynthesis (M00099)
  Sphingosine degradation (M00100)
  Cholesterol biosynthesis, FPP => cholesterol (M00101)
  Propanoyl-CoA metabolism, propanoyl-CoA => succinyl-CoA (M00741)
  UDP-Glc biosynthesis, Glc => UDP-Glc (M00549)
  Betaine biosynthesis, choline => betaine (M00555)
  Glycine cleavage system (M00621)
  Galactose degradation, Leloir pathway, galactose => alpha-D-glucose-1P (M00632)
  UDP-Gal biosynthesis, Gal => UDP-Gal (M00554)
  Sulfoglycolipids biosynthesis, ceramide/1-alkyl-2-acylglycerol => sulfatide/seminolipid (M00067)
  Glycosphingolipid biosynthesis, globo-series, LacCer => Gb4Cer (M00068)
  Glycosphingolipid biosynthesis, ganglio series, LacCer => GT3 (M00069)
  Glycosphingolipid biosynthesis, lacto-series, LacCer => Lc4Cer (M00070)
  Glycosphingolipid biosynthesis, neolacto-series, LacCer => nLc4Cer (M00071)
  N-glycosylation by oligosaccharyltransferase (M00072)
  N-glycan biosynthesis, complex type (M00075)
  Dermatan sulfate degradation (M00076)
  Chondroitin sulfate degradation (M00077)
  V-type ATPase, eukaryotes (M00160)
  Heparan sulfate degradation (M00078)
  Keratan sulfate degradation (M00079)
  Fatty acid biosynthesis, initiation (M00082)
  Fatty acid biosynthesis, elongation (M00083)
  Pyruvate oxidation, pyruvate => acetyl-CoA (M00307)
  Fatty acid elongation in mitochondria (M00085)
  beta-Oxidation (M00087)
  Triacylglycerol biosynthesis (M00089)
  Phosphatidylcholine (PC) biosynthesis, choline => PC (M00090)
  Phosphatidylcholine (PC) biosynthesis, PE => PC (M00091)
  Phosphatidylethanolamine (PE) biosynthesis, ethanolamine => PE (M00092)
  Ceramide biosynthesis (M00094)
  beta-Oxidation, peroxisome, VLCFA (M00861)
  Fatty acid biosynthesis in mitochondria, animals (M00873)
  Heme biosynthesis, animals and fungi, glycine => heme (M00868)
  Tetrahydrobiopterin biosynthesis, GTP => BH4 (M00842)
  Arginine biosynthesis, ornithine => arginine (M00844)
  Glycogen degradation, glycogen => glucose-6P (M00855)
  Glycogen biosynthesis, glucose-1P => glycogen/starch (M00854)
  Molybdenum cofactor biosynthesis, GTP => molybdenum cofactor (M00880)
  UDP-GlcNAc biosynthesis, eukaryotes, Fru-6P => UDP-GlcNAc (M00892)
  beta-Oxidation, peroxisome, tri/dihydroxycholestanoyl-CoA => choloyl/chenodeoxycholoyl-CoA (M00862)
  Pyrimidine deoxyribonucleotide biosynthesis, UDP => dTTP (M00938)
  Proline degradation, proline => glutamate (M00970)
  Proline metabolism (M00972)
  Guanine ribonucleotide degradation, GMP => Urate (M00959)
  CMP-Neu5Ac/Neu5Gc biosynthesis, animals, UDP-GlcNAc => CMP-Neu5Ac => CMP-Neu5Gc (M00955)
  Betaine metabolism, animals, betaine => glycine (M00974)
  Adenine ribonucleotide degradation, AMP => Urate (M00958)
  NAD biosynthesis, tryptophan => quinolinate => NAD (M00912)
  GDP-L-Fuc biosynthesis, GDP-Man => GDP-L-Fuc (M01016)
  C19-Steroid hormone biosynthesis (androgen backdoor pathway), pregnenolone => androsterone => dihydrotestosterone (M00977)
  GPI-anchor remodeling (M00983)
  UDP-GlcNAc biosynthesis, GlcNAc => UDP-GlcNAc (M01003)
  GDP-Man biosynthesis, Man => GDP-Man (M01015)
  GDP-L-Fuc biosynthesis, L-Fuc => GDP-L-Fuc (M01001)
  GDP-Man biosynthesis, Fru-6P => GDP-Man (M01000)
  C19-Steroid hormone biosynthesis, pregnenolone => testosterone => dihydrotestosterone (M00976)

[Related pathways]
  Glycolysis / Gluconeogenesis; Citrate cycle (TCA cycle); Pentose phosphate pathway; Pentose and glucuronate interconversions; Fructose and mannose metabolism; Galactose metabolism; Ascorbate and aldarate metabolism; Fatty acid biosynthesis; Fatty acid elongation; Fatty acid degradation; Steroid biosynthesis; Primary bile acid biosynthesis; Ubiquinone and other terpenoid-quinone biosynthesis; Steroid hormone biosynthesis; Oxidative phosphorylation; Arginine biosynthesis; Purine metabolism; Caffeine metabolism; Pyrimidine metabolism; Alanine, aspartate and glutamate metabolism; Glycine, serine and threonine metabolism; Cysteine and methionine metabolism; Valine, leucine and isoleucine degradation; Valine, leucine and isoleucine biosynthesis; Lysine degradation; Arginine and proline metabolism; Histidine metabolism; Tyrosine metabolism; Phenylalanine metabolism; Tryptophan metabolism; Phenylalanine, tyrosine and tryptophan biosynthesis; beta-Alanine metabolism; Taurine and hypotaurine metabolism; Phosphonate and phosphinate metabolism; Selenocompound metabolism; D-Amino acid metabolism; Glutathione metabolism; Starch and sucrose metabolism; N-Glycan biosynthesis; Other glycan degradation; Mucin type O-glycan biosynthesis; Various types of N-glycan biosynthesis; Other types of O-glycan biosynthesis; Mannose type O-glycan biosynthesis; Amino sugar and nucleotide sugar metabolism; Neomycin, kanamycin and gentamicin biosynthesis; Glycosaminoglycan degradation; Glycosaminoglycan biosynthesis - chondroitin sulfate / dermatan sulfate; Glycosaminoglycan biosynthesis - keratan sulfate; Glycosaminoglycan biosynthesis - heparan sulfate / heparin; Biosynthesis of various nucleotide sugars; Glycerolipid metabolism; Inositol phosphate metabolism; Glycosylphosphatidylinositol (GPI)-anchor biosynthesis; Glycerophospholipid metabolism; Ether lipid metabolism; Arachidonic acid metabolism; Linoleic acid metabolism; alpha-Linolenic acid metabolism; Sphingolipid metabolism; Glycosphingolipid biosynthesis - lacto and neolacto series; Glycosphingolipid biosynthesis - globo and isoglobo series; Glycosphingolipid biosynthesis - ganglio series; Pyruvate metabolism; Glyoxylate and dicarboxylate metabolism; Propanoate metabolism; Butanoate metabolism; One carbon pool by folate; Thiamine metabolism; Riboflavin metabolism; Vitamin B6 metabolism; Nicotinate and nicotinamide metabolism; Pantothenate and CoA biosynthesis; Biotin metabolism; Lipoic acid metabolism; Folate biosynthesis; Retinol metabolism; Porphyrin metabolism; Terpenoid backbone biosynthesis; Nitrogen metabolism; Sulfur metabolism; Metabolism of xenobiotics by cytochrome P450; Drug metabolism - cytochrome P450; Drug metabolism - other enzymes; Biosynthesis of unsaturated fatty acids
